8-amino-7-oxononanoate biosynthesis IV in an organism or community that the file does not name
Subsystem of B_wexlerae (DriesClose/Validation-PaRMMoSaHN), a genome-scale metabolic model of an organism or community that the file does not name. It holds 39 reactions and 5 genes.

reaction | equation | compartment | EC | gene rule | PMID
rxn05324_c0: Dodecanoyl-[acyl-carrier protein]:malonyl-CoA C-acyltransferase(decarboxylating, oxoacyl- and enoyl-reducing) | H+ + NADH + (2E)-Dodecenoyl-[acp] => NAD + Dodecanoyl-ACP | cytosol | 1.3.1.9 | KMAKEL_01520 or KMAKEL_20850 | -
rxn05329_c0: (3R)-3-Hydroxybutanoyl-[acyl-carrier-protein] hydro-lyase | (R)-3-Hydroxybutanoyl-[acyl-carrier protein] => H2O + But-2-enoyl-[acyl-carrier protein] | cytosol | 4.2.1.59, 4.2.1.58, 4.2.1.60, 4.2.1.61 | KMAKEL_15490 | -
rxn05322_c0: Butyryl-[acyl-carrier protein]:malonyl-CoA C-acyltransferase(decarboxylating, oxoacyl- and enoyl-reducing) | H+ + NADH + But-2-enoyl-[acyl-carrier protein] => NAD + Butyryl-ACP | cytosol | 1.3.1.9 | KMAKEL_01520 or KMAKEL_20850 | -
rxn07981_c0: 3-hydroxyacyl-[acyl-carrier-protein] dehydratase (n-C4:0) | (R)-3-Hydroxyacyl-[acyl-carrier protein] <=> H2O + But-2-enoyl-[acyl-carrier protein] | cytosol | 4.2.1.59, 4.2.1.58, 4.2.1.60, 4.2.1.61 | KMAKEL_15490 | -
rxn05330_c0: (3R)-3-Hydroxybutanoyl-[acyl-carrier-protein] hydro-lyase | D-3-Hydroxyhexanoyl-[acp] <=> H2O + (2E)-Hexenoyl-[acp] | cytosol | 2.3.1.86 | KMAKEL_15490 or KMAKEL_20850 | -
rxn05326_c0: Hexanoyl-[acyl-carrier protein]:malonyl-CoA C-acyltransferase(decarboxylating, oxoacyl- and enoyl-reducing) | H+ + NADH + (2E)-Hexenoyl-[acp] => NAD + Hexanoyl-ACP | cytosol | 1.3.1.9 | KMAKEL_01520 or KMAKEL_20850 | -
rxn05332_c0: (3R)-3-Hydroxypalmitoyl-[acyl-carrier-protein] hydro-lyase | R-3-hydroxypalmitoyl-acyl-carrierprotein- <=> H2O + (2E)-Hexadecenoyl-[acp] | cytosol | 2.3.1.86 | KMAKEL_15490 or KMAKEL_20850 | -
rxn05328_c0: Hexadecanoyl-[acyl-carrier protein]:malonyl-CoA C-acyltransferase(decarboxylating, oxoacyl- and enoyl-reducing) | H+ + NADH + (2E)-Hexadecenoyl-[acp] => NAD + hexadecanoyl-acp | cytosol | 1.3.1.9 | KMAKEL_01520 or KMAKEL_20850 | -
rxn08392_c0: trans hexadecenoyl-[acp] reductase | H+ + NADH + (2E)-Hexadecenoyl-[acp] => NAD + Palmitoyl-ACP | cytosol | 1.3.1.9 | KMAKEL_01520 | -
rxn05334_c0: (3R)-3-Hydroxybutanoyl-[acyl-carrier-protein] hydro-lyase | (R)-3-Hydroxyoctanoyl-[acyl-carrier protein] => H2O + (2E)-Octenoyl-[acp] | cytosol | 2.3.1.86 | KMAKEL_15490 or KMAKEL_20850 | -
rxn05325_c0: Octanoyl-[acyl-carrier protein]:malonyl-CoA C-acyltransferase(decarboxylating, oxoacyl- and enoyl-reducing) | H+ + NADH + (2E)-Octenoyl-[acp] => NAD + Octanoyl-ACP | cytosol | 1.3.1.9 | KMAKEL_01520 or KMAKEL_20850 | -
rxn05335_c0: (3R)-3-Hydroxypalmitoyl-[acyl-carrier-protein] hydro-lyase | HMA <=> H2O + (2E)-Tetradecenoyl-[acp] | cytosol | 2.3.1.86 | KMAKEL_15490 or KMAKEL_20850 | -
rxn05323_c0: Tetradecanoyl-[acyl-carrier protein]:malonyl-CoA C-acyltransferase(decarboxylating, oxoacyl- and enoyl-reducing) | H+ + NADH + (2E)-Tetradecenoyl-[acp] => NAD + Myristoyl-ACP | cytosol | 1.3.1.9 | KMAKEL_01520 or KMAKEL_20850 | -
rxn05336_c0: (3R)-3-Hydroxypalmitoyl-[acyl-carrier-protein]:NADP+ oxidoreductase | NADP + R-3-hydroxypalmitoyl-acyl-carrierprotein- <=> H+ + NADPH + 3-oxohexadecanoyl-acp | cytosol | 1.1.1.100 | KMAKEL_15475 or KMAKEL_20850 or KMAKEL_20910 | -
rxn05337_c0: (3R)-3-Hydroxyhexanoyl-[acyl-carrier-protein]:NADP+ oxidoreductase | NADP + D-3-Hydroxyhexanoyl-[acp] <=> H+ + NADPH + 3-Oxohexanoyl-[acp] | cytosol | 1.1.1.100 | KMAKEL_15475 or KMAKEL_20850 or KMAKEL_20910 | -
rxn05338_c0: (3R)-3-Hydroxydecanoyl-[acyl-carrier-protein]:NADP+ oxidoreductase | H+ + NADPH + 3-oxodecanoyl-acp => NADP + (R)-3-Hydroxydecanoyl-[acyl-carrier protein] | cytosol | 1.1.1.100 | KMAKEL_15475 or KMAKEL_20850 or KMAKEL_20910 | -
rxn05333_c0: (3R)-3-Hydroxybutanoyl-[acyl-carrier-protein] hydro-lyase | (R)-3-Hydroxydecanoyl-[acyl-carrier protein] <=> H2O + (2E)-Decenoyl-[acp] | cytosol | 2.3.1.86 | KMAKEL_15490 or KMAKEL_20850 | -
rxn05327_c0: Decanoyl-[acyl-carrier protein]:malonyl-CoA C-acyltransferase(decarboxylating, oxoacyl- and enoyl-reducing) | H+ + NADH + (2E)-Decenoyl-[acp] => NAD + Decanoyl-ACP | cytosol | 1.3.1.9 | KMAKEL_01520 or KMAKEL_20850 | -
rxn05339_c0: (3R)-3-Hydroxybutanoyl-[acyl-carrier protein]:NADP+ oxidoreductase | NADP + (R)-3-Hydroxybutanoyl-[acyl-carrier protein] <=> H+ + NADPH + Acetoacetyl-ACP | cytosol | 1.1.1.100 | KMAKEL_15475 or KMAKEL_20850 or KMAKEL_20910 | -
rxn05340_c0: (3R)-3-Hydroxydodecanoyl-[acyl-carrier-protein]:NADP+ oxidoreductase | NADP + D-3-Hydroxydodecanoyl-[acp] <=> H+ + NADPH + 3-oxododecanoyl-acp | cytosol | 1.1.1.100 | KMAKEL_15475 or KMAKEL_20850 or KMAKEL_20910 | -
rxn05341_c0: (3R)-3-Hydroxyoctanoyl-[acyl-carrier-protein]:NADP+ oxidoreductase | NADP + (R)-3-Hydroxyoctanoyl-[acyl-carrier protein] <=> H+ + NADPH + 3-oxooctanoyl-acp | cytosol | 1.1.1.100 | KMAKEL_15475 or KMAKEL_20850 or KMAKEL_20910 | -
rxn05342_c0: (3R)-3-Hydroxytetradecanoyl-[acyl-carrier-protein]:NADP+ oxidoreductase | NADP + HMA <=> H+ + NADPH + 3-oxotetradecanoyl-acp | cytosol | 1.1.1.100 | KMAKEL_15475 or KMAKEL_20850 or KMAKEL_20910 | -
rxn05994_c0: acyl-[acyl-carrier-protein]:NAD+ oxidoreductase | H+ + NADH + trans-2,3-Dehydroacyl-[acyl-carrier protein] => NAD + Acyl-[acyl-carrier protein] | cytosol | 1.3.1.9 | KMAKEL_01520 | -
rxn06698_c0: (3R)-3-Hydroxypalmitoyl-[acyl-carrier protein] hydro-lyase | R-3-hydroxypalmitoyl-acyl-carrierprotein- <=> H2O + 2-Hexadecenoyl-[acyl-carrier protein] | cytosol | 4.2.1.59, 4.2.1.58, 4.2.1.60, 4.2.1.61 | KMAKEL_15490 | -
rxn07579_c0: rxn07579 | H+ + NADH + (2E)-Octadecenoyl-[acp] => NAD + Stearoyl-[acyl-carrier protein] | cytosol | 1.3.1.9 | KMAKEL_01520 | -
rxn07987_c0: 3-oxoacyl-[acyl-carrier-protein] reductase (n-C12:1) | H+ + NADPH + 3-oxo-cis-dodec-5-enoyl-[acyl-carrier protein] <=> NADP + (R)-3-hydroxy-cis-dodec-5-enoyl-[acyl-carrier protein] | cytosol | 1.1.1.100 | KMAKEL_15475 or KMAKEL_20910 | -
rxn07976_c0: 3-hydroxyacyl-[acyl-carrier-protein] dehydratase (n-C12:1) | (R)-3-hydroxy-cis-dodec-5-enoyl-[acyl-carrier protein] => H2O + trans-3-cis-5-dodecenoyl-[acyl-carrier protein] | cytosol | 4.2.1.59, 4.2.1.58, 4.2.1.60, 4.2.1.61 | KMAKEL_15490 | -
rxn08386_c0: enoyl-[acyl-carrier-protein] reductase (NADH) (n-C12:1) | H+ + NADH + trans-3-cis-5-dodecenoyl-[acyl-carrier protein] <=> NAD + cis-dodec-5-enoyl-[acyl-carrier protein] | cytosol | 1.3.1.9 | KMAKEL_01520 | -
rxn07989_c0: 3-oxoacyl-[acyl-carrier-protein] reductase (n-C14:1) | H+ + NADPH + 3-oxo-cis-myristol-7-eoyl-[acyl-carrier protein] <=> NADP + (R)-3-hydroxy-cis-myristol-7-eoyl-[acyl-carrier protein] | cytosol | 1.1.1.100 | KMAKEL_15475 or KMAKEL_20910 | -
rxn07977_c0: 3-hydroxyacyl-[acyl-carrier-protein] dehydratase (n-C14:1) | (R)-3-hydroxy-cis-myristol-7-eoyl-[acyl-carrier protein] => H2O + trans-3-cis-7-myristoleoyl-[acyl-carrier protein] | cytosol | 4.2.1.59, 4.2.1.58, 4.2.1.60, 4.2.1.61 | KMAKEL_15490 | -
rxn08390_c0: enoyl-[acyl-carrier-protein] reductase (NADH) (n-C14:1) | H+ + NADH + trans-3-cis-7-myristoleoyl-[acyl-carrier protein] <=> NAD + Tetradecenoyl-ACP | cytosol | 1.3.1.9 | KMAKEL_01520 | -
rxn07991_c0: 3-oxoacyl-[acyl-carrier-protein] reductase (n-C16:1) | H+ + NADPH + 3-oxo-cis-palm-9-eoyl-[acyl-carrier protein] <=> NADP + (R)-3-hydroxy-cis-palm-9-eoyl-[acyl-carrier protein] | cytosol | 1.1.1.100 | KMAKEL_15475 or KMAKEL_20910 | -
rxn07978_c0: 3-hydroxyacyl-[acyl-carrier-protein] dehydratase (n-C16:1) | (R)-3-hydroxy-cis-palm-9-eoyl-[acyl-carrier protein] => H2O + trans-3-cis-9-palmitoleoyl-[acyl-carrier protein] | cytosol | 4.2.1.59, 4.2.1.58, 4.2.1.60, 4.2.1.61 | KMAKEL_15490 | -
rxn08394_c0: enoyl-[acyl-carrier-protein] reductase (NADH) (n-C16:1) | H+ + NADH + trans-3-cis-9-palmitoleoyl-[acyl-carrier protein] <=> NAD + Hexadecenoyl-ACP | cytosol | 1.3.1.9 | KMAKEL_01520 | -
rxn07992_c0: 3-oxoacyl-[acyl-carrier-protein] reductase (n-C18:0) | H+ + NADPH + 3-Oxooctadecanoyl-[acyl-carrier protein] <=> NADP + R-3-Hydroxyoctadecanoyl-acyl-carrierprotein- | cytosol | 1.1.1.100 | KMAKEL_15475 or KMAKEL_20910 | -
rxn07979_c0: 3-hydroxyacyl-[acyl-carrier-protein] dehydratase (n-C18:0) | R-3-Hydroxyoctadecanoyl-acyl-carrierprotein- => H2O + trans-octadec-2-enoyl-[acyl-carrier protein] | cytosol | 4.2.1.59, 4.2.1.58, 4.2.1.60, 4.2.1.61 | KMAKEL_15490 | -
rxn07993_c0: 3-oxoacyl-[acyl-carrier-protein] reductase (n-C18:1) | H+ + NADPH + 3-oxo-cis-vacc-11-enoyl-[acyl-carrier protein] <=> NADP + (R)-3-hydroxy-cis-vacc-11-enoyl-[acyl-carrier protein] | cytosol | 1.1.1.100 | KMAKEL_15475 or KMAKEL_20910 | -
rxn07980_c0: 3-hydroxyacyl-[acyl-carrier-protein] dehydratase (n-C18:1) | (R)-3-hydroxy-cis-vacc-11-enoyl-[acyl-carrier protein] => H2O + trans-3-cis-11-vacceoyl-[acyl-carrier protein] | cytosol | 4.2.1.59, 4.2.1.58, 4.2.1.60, 4.2.1.61 | KMAKEL_15490 | -
rxn08398_c0: enoyl-[acyl-carrier-protein] reductase (NADH) (n-C18:1) | H+ + NADH + trans-3-cis-11-vacceoyl-[acyl-carrier protein] <=> NAD + Octadecenoyl-ACP | cytosol | 1.3.1.9 | KMAKEL_01520 | -

Genes: KMAKEL_01520, KMAKEL_20850, KMAKEL_15490, KMAKEL_15475, KMAKEL_20910